Glycerophospholipid metabolism in Gordonibacter pamelaeae
Subsystem of Gordonibacter_pamelaeae_7_10_1_bT_DSM_19378 (opencobra/cobratoolbox), a genome-scale metabolic model of Gordonibacter pamelaeae. It holds 117 reactions and 11 genes.

reaction | equation | compartment | EC | gene rule | PMID
diacylglycerol kinase (n-C12:0) | ATP + 1,2-Diacyl-sn-glycerol (didodecanoyl, n-C12:0) -> H+ + ADP + 1,2-didodecanoyl-sn-glycerol 3-phosphate | cytosol | - | 657308.3.peg.3017 | -
CDP-diacylglycerol synthetase (n-C12:0) | H+ + CTP + 1,2-didodecanoyl-sn-glycerol 3-phosphate -> Diphosphate + CDP-1,2-didodecanoylglycerol | cytosol | 2.7.7.41 | 657308.3.peg.351 | -
Phosphatidylglycerol synthase (n-C12:0) | CDP-1,2-didodecanoylglycerol + Glycerol 3-phosphate -> H+ + CMP + Phosphatidylglycerophosphate (didodecanoyl, n-C12:0) | cytosol | 2.7.8.5 | 657308.3.peg.12 | -
diacylglycerol kinase (n-C14:0) | ATP + 1,2-Diacyl-sn-glycerol (ditetradecanoyl, n-C14:0) -> H+ + ADP + 1,2-ditetradecanoyl-sn-glycerol 3-phosphate | cytosol | - | 657308.3.peg.3017 | -
CDP-diacylglycerol synthetase (n-C14:0) | H+ + 1,2-ditetradecanoyl-sn-glycerol 3-phosphate + CTP -> Diphosphate + CDP-1,2-ditetradecanoylglycerol | cytosol | 2.7.7.41 | 657308.3.peg.351 | -
Phosphatidylglycerol synthase (n-C14:0) | CDP-1,2-ditetradecanoylglycerol + Glycerol 3-phosphate -> H+ + CMP + Phosphatidylglycerophosphate (ditetradecanoyl, n-C14:0) | cytosol | - | 657308.3.peg.12 | -
diacylglycerol kinase (n-C14:1) | ATP + 1,2-Diacyl-sn-glycerol (ditetradec-7-enoyl, n-C14:1) -> H+ + ADP + 1,2-ditetradec-7-enoyl-sn-glycerol 3-phosphate | cytosol | - | 657308.3.peg.3017 | -
CDP-diacylglycerol synthetase (n-C14:1) | H+ + CTP + 1,2-ditetradec-7-enoyl-sn-glycerol 3-phosphate -> Diphosphate + CDP-1,2-ditetradec-7-enoylglycerol | cytosol | 2.7.7.41 | 657308.3.peg.351 | -
Phosphatidylglycerol synthase (n-C14:1) | CDP-1,2-ditetradec-7-enoylglycerol + Glycerol 3-phosphate -> H+ + CMP + Phosphatidylglycerophosphate (ditetradec-7-enoyl, n-C14:1) | cytosol | - | 657308.3.peg.12 | -
diacylglycerol kinase (n-C16:0) | ATP + 1,2-Diacyl-sn-glycerol (dihexadecanoyl, n-C16:0) -> H+ + ADP + 1,2-dihexadecanoyl-sn-glycerol 3-phosphate | cytosol | 2.7.1.107 | 657308.3.peg.3017 | -
CDP-diacylglycerol synthetase (n-C16:0) | H+ + 1,2-dihexadecanoyl-sn-glycerol 3-phosphate + CTP -> Diphosphate + CDP-1,2-dihexadecanoylglycerol | cytosol | 2.7.7.41 | 657308.3.peg.351 | -
Phosphatidylglycerol synthase (n-C16:0) | CDP-1,2-dihexadecanoylglycerol + Glycerol 3-phosphate -> H+ + CMP + Phosphatidylglycerophosphate (dihexadecanoyl, n-C16:0) | cytosol | 2.7.8.5 | 657308.3.peg.12 | -
diacylglycerol kinase (n-C16:1) | ATP + 1,2-Diacyl-sn-glycerol (dihexadec-9-enoyl, n-C16:1) -> H+ + ADP + 1,2-dihexadec-9-enoyl-sn-glycerol 3-phosphate | cytosol | - | 657308.3.peg.3017 | -
CDP-diacylglycerol synthetase (n-C16:1) | H+ + CTP + 1,2-dihexadec-9-enoyl-sn-glycerol 3-phosphate -> Diphosphate + CDP-1,2-dihexadec-9-enoylglycerol | cytosol | 2.7.7.41 | 657308.3.peg.351 | -
Phosphatidylglycerol synthase (n-C16:1) | CDP-1,2-dihexadec-9-enoylglycerol + Glycerol 3-phosphate -> H+ + CMP + Phosphatidylglycerophosphate (dihexadec-9-enoyl, n-C16:1) | cytosol | 2.7.8.5 | 657308.3.peg.12 | -
diacylglycerol kinase (n-C18:0) | ATP + 1,2-Diacyl-sn-glycerol (dioctadecanoyl, n-C18:0) -> H+ + ADP + 1,2-dioctadecanoyl-sn-glycerol 3-phosphate | cytosol | - | 657308.3.peg.3017 | -
CDP-diacylglycerol synthetase (n-C18:0) | H+ + 1,2-dioctadecanoyl-sn-glycerol 3-phosphate + CTP -> Diphosphate + CDP-1,2-dioctadecanoylglycerol | cytosol | 2.7.7.41 | 657308.3.peg.351 | -
Phosphatidylglycerol synthase (n-C18:0) | CDP-1,2-dioctadecanoylglycerol + Glycerol 3-phosphate -> H+ + CMP + Phosphatidylglycerophosphate (dioctadecanoyl, n-C18:0) | cytosol | 2.7.8.5 | 657308.3.peg.12 | -
diacylglycerol kinase (n-C18:1) | ATP + 1,2-Diacyl-sn-glycerol (dioctadec-11-enoyl, n-C18:1) -> H+ + ADP + 1,2-dioctadec-11-enoyl-sn-glycerol 3-phosphate | cytosol | - | 657308.3.peg.3017 | -
CDP-diacylglycerol synthetase (n-C18:1) | H+ + CTP + 1,2-dioctadec-11-enoyl-sn-glycerol 3-phosphate -> Diphosphate + CDP-1,2-dioctadec-11-enoylglycerol | cytosol | 2.7.7.41 | 657308.3.peg.351 | -
Phosphatidylglycerol synthase (n-C18:1) | CDP-1,2-dioctadec-11-enoylglycerol + Glycerol 3-phosphate -> H+ + CMP + Phosphatidylglycerophosphate (dioctadec-11-enoyl, n-C18:1) | cytosol | 2.7.8.5 | 657308.3.peg.12 | -
dihydroxyacetone kinase | ATP + glycerone -> H+ + ADP + Dihydroxyacetone phosphate | cytosol | 2.7.1.29 | 657308.3.peg.2522 | -
glycerol-3-phosphate dehydrogenase (NAD) | NAD+ + Glycerol 3-phosphate <-> H+ + NADH + Dihydroxyacetone phosphate | cytosol | 1.1.1.8, 1.1.1.94 | 657308.3.peg.213 | -
glycerol-3-phosphate dehydrogenase (NADP) | NADP+ + Glycerol 3-phosphate <-> H+ + NADPH + Dihydroxyacetone phosphate | cytosol | 1.1.1.94 | 657308.3.peg.213 | -
glycerol kinase | ATP + Glycerol -> H+ + ADP + Glycerol 3-phosphate | cytosol | 2.7.1.30 | 657308.3.peg.2707 and 657308.3.peg.2708 | -
glycerol-3-phosphate acyltransferase (C12:0) | Dodecanoyl-ACP (n-C12:0ACP) + Glycerol 3-phosphate -> acyl carrier protein + 1-acyl-sn-glycerol 3-phosphate(2-) | cytosol | 2.3.1.15 | 657308.3.peg.178 and 657308.3.peg.214 | -
1-tetradecanoyl-sn-glycerol 3-phosphate O-acyltransferase (n-C12:0) | Dodecanoyl-ACP (n-C12:0ACP) + 1-acyl-sn-glycerol 3-phosphate(2-) -> acyl carrier protein + 1,2-didodecanoyl-sn-glycerol 3-phosphate | cytosol | 2.3.1.51 | 657308.3.peg.1748 | -
hexadecanoyl-ACP[acyl-carrier-protein] transferase | CoA + Palmitoyl-ACP (n-C16:0ACP) <-> acyl carrier protein + Palmitoyl-CoA (n-C16:0CoA) | cytosol | - | - | -
stearyl-ACP[acyl-carrier-protein] transferase | CoA + Octadecanoyl-ACP (n-C18:0ACP) <-> acyl carrier protein + Stearoyl-CoA (n-C18:0CoA) | cytosol | - | - | -
tetradecanoyl-ACP[acyl-carrier-protein] transferase | CoA + Myristoyl-ACP (n-C14:0ACP) <-> acyl carrier protein + Tetradecanoyl-CoA (n-C14:0CoA) | cytosol | - | - | -
myristoyl-1-acylglycerol-3-phosphate O-acyltransferase | 1-tetradecanoyl-sn-glycerol 3-phosphate + Tetradecanoyl-CoA (n-C14:0CoA) -> CoA + 1,2-ditetradecanoyl-sn-glycerol 3-phosphate | cytosol | - | 657308.3.peg.1748 | -
stearoyl-1-acylglycerol-3-phosphate O-acyltransferase | Stearoyl-CoA (n-C18:0CoA) + 1-octadecanoyl-sn-glycerol 3-phosphate -> CoA + 1,2-dioctadecanoyl-sn-glycerol 3-phosphate | cytosol | - | 657308.3.peg.1748 | -
palmitoyl-1-acylglycerol-3-phosphate O-acyltransferase | Palmitoyl-CoA (n-C16:0CoA) + 1-hexadecanoyl-sn-glycerol 3-phosphate -> CoA + 1,2-dihexadecanoyl-sn-glycerol 3-phosphate | cytosol | - | 657308.3.peg.1748 | -
Lysophospholipase L1 (2-acylglycerophosphotidate, n-C12:0) | H2O + 1-acyl-sn-glycerol 3-phosphate(2-) -> H+ + laurate + Glycerol 3-phosphate | cytosol | - | 657308.3.peg.2663 | -
glycerol-3-phosphate acyltransferase (C14:0) | Myristoyl-ACP (n-C14:0ACP) + Glycerol 3-phosphate -> acyl carrier protein + 1-tetradecanoyl-sn-glycerol 3-phosphate | cytosol | 2.3.1.15 | 657308.3.peg.178 and 657308.3.peg.214 | -
1-tetradecanoyl-sn-glycerol 3-phosphate O-acyltransferase (n-C14:0) | Myristoyl-ACP (n-C14:0ACP) + 1-tetradecanoyl-sn-glycerol 3-phosphate -> acyl carrier protein + 1,2-ditetradecanoyl-sn-glycerol 3-phosphate | cytosol | 2.3.1.51 | 657308.3.peg.1748 | -
Lysophospholipase L1 (2-acylglycerophosphotidate, n-C14:0) | H2O + 1-tetradecanoyl-sn-glycerol 3-phosphate -> H+ + tetradecanoate (n-C14:0) + Glycerol 3-phosphate | cytosol | - | 657308.3.peg.2663 | -
glycerol-3-phosphate acyltransferase (C14:1) | cis-tetradec-7-enoyl-[acyl-carrier protein] (n-C14:1) + Glycerol 3-phosphate -> acyl carrier protein + 1-tetradec-7-enoyl-sn-glycerol 3-phosphate | cytosol | 2.3.1.15 | 657308.3.peg.178 and 657308.3.peg.214 | -
1-tetradec-7-enoyl-sn-glycerol 3-phosphate O-acyltransferase (n-C14:1) | 1-tetradec-7-enoyl-sn-glycerol 3-phosphate + cis-tetradec-7-enoyl-[acyl-carrier protein] (n-C14:1) -> acyl carrier protein + 1,2-ditetradec-7-enoyl-sn-glycerol 3-phosphate | cytosol | 2.3.1.51 | 657308.3.peg.1748 | -
Lysophospholipase L1 (2-acylglycerophosphotidate, n-C14:1) | H2O + 1-tetradec-7-enoyl-sn-glycerol 3-phosphate -> H+ + Glycerol 3-phosphate + tetradecenoate (n-C14:1) | cytosol | - | 657308.3.peg.2663 | -
glycerol-3-phosphate acyltransferase (C16:0) | Palmitoyl-ACP (n-C16:0ACP) + Glycerol 3-phosphate -> acyl carrier protein + 1-hexadecanoyl-sn-glycerol 3-phosphate | cytosol | 2.3.1.15 | 657308.3.peg.178 and 657308.3.peg.214 | -
1-hexadecanoyl-sn-glycerol 3-phosphate O-acyltransferase (n-C16:0) | Palmitoyl-ACP (n-C16:0ACP) + 1-hexadecanoyl-sn-glycerol 3-phosphate -> acyl carrier protein + 1,2-dihexadecanoyl-sn-glycerol 3-phosphate | cytosol | 2.3.1.51 | 657308.3.peg.1748 | -
Lysophospholipase L1 (2-acylglycerophosphotidate, n-C16:0) | H2O + 1-hexadecanoyl-sn-glycerol 3-phosphate -> H+ + Hexadecanoate (n-C16:0) + Glycerol 3-phosphate | cytosol | - | 657308.3.peg.2663 | -
glycerol-3-phosphate acyltransferase (C16:1) | cis-hexadec-9-enoyl-[acyl-carrier protein] (n-C16:1) + Glycerol 3-phosphate -> acyl carrier protein + 1-hexadec-9-enoyl-sn-glycerol 3-phosphate | cytosol | 2.3.1.15 | 657308.3.peg.178 and 657308.3.peg.214 | -
1-hexadec-7-enoyl-sn-glycerol 3-phosphate O-acyltransferase (n-C16:1) | 1-hexadec-9-enoyl-sn-glycerol 3-phosphate + cis-hexadec-9-enoyl-[acyl-carrier protein] (n-C16:1) -> acyl carrier protein + 1,2-dihexadec-9-enoyl-sn-glycerol 3-phosphate | cytosol | 2.3.1.51 | 657308.3.peg.1748 | -
Lysophospholipase L1 (2-acylglycerophosphotidate, n-C16:1) | H2O + 1-hexadec-9-enoyl-sn-glycerol 3-phosphate -> H+ + Hexadecenoate (n-C16:1) + Glycerol 3-phosphate | cytosol | - | 657308.3.peg.2663 | -
glycerol-3-phosphate acyltransferase (C18:0) | Octadecanoyl-ACP (n-C18:0ACP) + Glycerol 3-phosphate -> acyl carrier protein + 1-octadecanoyl-sn-glycerol 3-phosphate | cytosol | 2.3.1.15 | 657308.3.peg.178 and 657308.3.peg.214 | -
1-octadecanoyl-sn-glycerol 3-phosphate O-acyltransferase (n-C18:0) | 1-octadecanoyl-sn-glycerol 3-phosphate + Octadecanoyl-ACP (n-C18:0ACP) -> acyl carrier protein + 1,2-dioctadecanoyl-sn-glycerol 3-phosphate | cytosol | 2.3.1.51 | 657308.3.peg.1748 | -
Lysophospholipase L1 (2-acylglycerophosphotidate, n-C18:0) | H2O + 1-octadecanoyl-sn-glycerol 3-phosphate -> H+ + octadecanoate (n-C18:0) + Glycerol 3-phosphate | cytosol | - | 657308.3.peg.2663 | -
glycerol-3-phosphate acyltransferase (C18:1) | cis-octadec-11-enoyl-[acyl-carrier protein] (n-C18:1) + Glycerol 3-phosphate -> acyl carrier protein + 1-octadec-11-enoyl-sn-glycerol 3-phosphate | cytosol | 2.3.1.15 | 657308.3.peg.178 and 657308.3.peg.214 | -
1-octadec-7-enoyl-sn-glycerol 3-phosphate O-acyltransferase (n-C18:1) | 1-octadec-11-enoyl-sn-glycerol 3-phosphate + cis-octadec-11-enoyl-[acyl-carrier protein] (n-C18:1) -> acyl carrier protein + 1,2-dioctadec-11-enoyl-sn-glycerol 3-phosphate | cytosol | 2.3.1.51 | 657308.3.peg.1748 | -
Lysophospholipase L1 (2-acylglycerophosphotidate, n-C18:1) | H2O + 1-octadec-11-enoyl-sn-glycerol 3-phosphate -> H+ + octadecenoate (n-C18:1) + Glycerol 3-phosphate | cytosol | - | 657308.3.peg.2663 | -
anteisopentadecanoyl-glycerol-3-phosphate O-acyltransferase | H+ + fa4coa,Anteiso-C15:0 CoA Anteisopentadecanoyl-CoA + Glycerol 3-phosphate -> CoA + 1-anteisopentadecanoyl-sn-glycerol 3-phosphate (12-methyl-tetradecanoyl, anteiso-C15) | cytosol | - | 657308.3.peg.178 and 657308.3.peg.214 | -
anteisopentadecanoyl-1-acylglycerol-3-phosphate O-acyltransferase | 1-anteisopentadecanoyl-sn-glycerol 3-phosphate (12-methyl-tetradecanoyl, anteiso-C15) + fa4coa,Anteiso-C15:0 CoA Anteisopentadecanoyl-CoA -> H+ + CoA + 1,2-dianteisopentadecanoyl-sn-glycerol 3-phosphate (12-methyl-tetradecanoyl, anteiso-C15) | cytosol | - | 657308.3.peg.1748 | -
anteisopentadecanoyl-phosphatidate cytidylyltransferase | H+ + 1,2-dianteisopentadecanoyl-sn-glycerol 3-phosphate (12-methyl-tetradecanoyl, anteiso-C15) + CTP -> Diphosphate + CDP-1,2-dianteisopentadecanoylglycerol (12-methyl-tetradecanoyl, anteiso-C15) | cytosol | - | 657308.3.peg.351 | -
anteisopentadecanoyl-CDPdiacylglycerolsn-glycerol-3-phosphate 3-phosphatidyltransferase | CDP-1,2-dianteisopentadecanoylglycerol (12-methyl-tetradecanoyl, anteiso-C15) + Glycerol 3-phosphate -> H+ + CMP + Phosphatidylglycerophosphate (12-methyl-tetradecanoyl, anteiso-C15) | cytosol | - | 657308.3.peg.12 | -
anteisoheptadecanoyl-glycerol-3-phosphate O-acyltransferase | fa12coa,Anteiso-C17:0 CoA Anteisoheptadecanoyl-CoA + Glycerol 3-phosphate -> CoA + 1-anteisoheptadecanoyl-sn-glycerol 3-phosphate (14-methyl-hexadecanoyl, anteiso-C17) | cytosol | - | 657308.3.peg.178 and 657308.3.peg.214 | -
anteisoheptadecanoyl-1-acylglycerol-3-phosphate O-acyltransferase | 1-anteisoheptadecanoyl-sn-glycerol 3-phosphate (14-methyl-hexadecanoyl, anteiso-C17) + fa12coa,Anteiso-C17:0 CoA Anteisoheptadecanoyl-CoA -> CoA + 1,2-dianteisoheptadecanoyl-sn-glycerol 3-phosphate (14-methyl-hexadecanoyl, anteiso-C17) | cytosol | - | 657308.3.peg.1748 | -
anteisoheptadecanoyl-phosphatidate cytidylyltransferase | H+ + 1,2-dianteisoheptadecanoyl-sn-glycerol 3-phosphate (14-methyl-hexadecanoyl, anteiso-C17) + CTP -> Diphosphate + CDP-1,2-dianteisoheptadecanoylglycerol (14-methyl-hexadecanoyl, anteiso-C17) | cytosol | - | 657308.3.peg.351 | -
anteisoheptadecanoyl-CDPdiacylglycerolsn-glycerol-3-phosphate 3-phosphatidyltransferase | CDP-1,2-dianteisoheptadecanoylglycerol (14-methyl-hexadecanoyl, anteiso-C17) + Glycerol 3-phosphate -> H+ + CMP + Phosphatidylglycerophosphate (14-methyl-hexadecanoyl, anteiso-C17) | cytosol | - | 657308.3.peg.12 | -
isotetradecanoyl-glycerol-3-phosphate O-acyltransferase | H+ + fa1coa,Iso-C14:0 CoA Isotetradecanoyl-CoA + Glycerol 3-phosphate -> CoA + 1-isotetradecanoyl-sn-glycerol 3-phosphate (12-methyl-tridecanoyl, iso-C14) | cytosol | - | 657308.3.peg.178 and 657308.3.peg.214 | -
isotetradecanoyl-1-acylglycerol-3-phosphate O-acyltransferase | fa1coa,Iso-C14:0 CoA Isotetradecanoyl-CoA + 1-isotetradecanoyl-sn-glycerol 3-phosphate (12-methyl-tridecanoyl, iso-C14) -> H+ + CoA + 1,2-diisotetradecanoyl-sn-glycerol 3-phosphate (12-methyl-tridecanoyl, iso-C14) | cytosol | - | 657308.3.peg.1748 | -
isotetradecanoyl-phosphatidate cytidylyltransferase | H+ + 1,2-diisotetradecanoyl-sn-glycerol 3-phosphate (12-methyl-tridecanoyl, iso-C14) + CTP -> Diphosphate + CDP-1,2-diisotetradecanoylglycerol (12-methyl-tridecanoyl, iso-C14) | cytosol | - | 657308.3.peg.351 | -
isotetradecanoyl-CDPdiacylglycerolsn-glycerol-3-phosphate 3-phosphatidyltransferase | CDP-1,2-diisotetradecanoylglycerol (12-methyl-tridecanoyl, iso-C14) + Glycerol 3-phosphate -> H+ + CMP + Phosphatidylglycerophosphate (12-methyltridecanoyl, iso-C14) | cytosol | - | 657308.3.peg.12 | -
isopentadecanoyl-glycerol-3-phosphate O-acyltransferase | H+ + fa3coa,Iso-C15:0 CoA Isopentadecanoyl-CoA + Glycerol 3-phosphate -> CoA + 1-isopentadecanoyl-sn-glycerol 3-phosphate (13-methyl-tetradecanoyl, iso-C15) | cytosol | - | 657308.3.peg.178 and 657308.3.peg.214 | -
isopentadecanoyl-1-acylglycerol-3-phosphate O-acyltransferase | fa3coa,Iso-C15:0 CoA Isopentadecanoyl-CoA + 1-isopentadecanoyl-sn-glycerol 3-phosphate (13-methyl-tetradecanoyl, iso-C15) -> H+ + CoA + 1,2-diisopentadecanoyl-sn-glycerol 3-phosphate (13-methyl-tetradecanoyl, iso-C15) | cytosol | - | 657308.3.peg.1748 | -
isopentadecanoyl-phosphatidate cytidylyltransferase | H+ + 1,2-diisopentadecanoyl-sn-glycerol 3-phosphate (13-methyl-tetradecanoyl, iso-C15) + CTP -> Diphosphate + CDP-1,2-diisopentadecanoylglycerol (13-methyl-tetradecanoyl, iso-C15) | cytosol | - | 657308.3.peg.351 | -
isopentadecanoyl-CDPdiacylglycerolsn-glycerol-3-phosphate 3-phosphatidyltransferase | CDP-1,2-diisopentadecanoylglycerol (13-methyl-tetradecanoyl, iso-C15) + Glycerol 3-phosphate -> H+ + CMP + Phosphatidylglycerophosphate (13-methyltetradecanoyl, iso-C15) | cytosol | - | 657308.3.peg.12 | -
isohexadecanoyl-glycerol-3-phosphate O-acyltransferase | H+ + fa6coa,Iso-C16:0 CoA Isohexadecanoyl-CoA + Glycerol 3-phosphate -> CoA + 1-isohexadecanoyl-sn-glycerol 3-phosphate (14-methyl-pentadecanoyl, iso-C16) | cytosol | - | 657308.3.peg.178 and 657308.3.peg.214 | -
isohexadecanoyl-1-acylglycerol-3-phosphate O-acyltransferase | fa6coa,Iso-C16:0 CoA Isohexadecanoyl-CoA + 1-isohexadecanoyl-sn-glycerol 3-phosphate (14-methyl-pentadecanoyl, iso-C16) -> H+ + CoA + 1,2-diisohexadecanoyl-sn-glycerol 3-phosphate (14-methyl-pentadecanoyl, iso-C16) | cytosol | - | 657308.3.peg.1748 | -
isohexadecanoyl-phosphatidate cytidylyltransferase | H+ + 1,2-diisohexadecanoyl-sn-glycerol 3-phosphate (14-methyl-pentadecanoyl, iso-C16) + CTP -> Diphosphate + CDP-1,2-diisohexadecanoylglycerol (14-methyl-pentadecanoyl, iso-C16) | cytosol | - | 657308.3.peg.351 | -
isohexadecanoyl-CDPdiacylglycerolsn-glycerol-3-phosphate 3-phosphatidyltransferase | CDP-1,2-diisohexadecanoylglycerol (14-methyl-pentadecanoyl, iso-C16) + Glycerol 3-phosphate -> H+ + CMP + Phosphatidylglycerophosphate (14-methylpentadecanoyl, iso-C16) | cytosol | - | 657308.3.peg.12 | -
isoheptadecanoyl-glycerol-3-phosphate O-acyltransferase | fa11coa, Iso-C17:0 CoA Isoheptadecanoyl-CoA + Glycerol 3-phosphate -> CoA + 1-isoheptadecanoyl-sn-glycerol 3-phosphate (15-methyl-hexadecanoyl, iso-C17) | cytosol | - | 657308.3.peg.178 and 657308.3.peg.214 | -
isoheptadecanoyl-1-acylglycerol-3-phosphate O-acyltransferase | fa11coa, Iso-C17:0 CoA Isoheptadecanoyl-CoA + 1-isoheptadecanoyl-sn-glycerol 3-phosphate (15-methyl-hexadecanoyl, iso-C17) -> CoA + 1,2-diisoheptadecanoyl-sn-glycerol 3-phosphate (15-methyl-hexadecanoyl, iso-C17) | cytosol | - | 657308.3.peg.1748 | -
isoheptadecanoyl-phosphatidate cytidylyltransferase | H+ + 1,2-diisoheptadecanoyl-sn-glycerol 3-phosphate (15-methyl-hexadecanoyl, iso-C17) + CTP -> Diphosphate + CDP-1,2-diisoheptadecanoylglycerol (15-methyl-hexadecanoyl, iso-C17) | cytosol | - | 657308.3.peg.351 | -
isoheptadecanoyl-CDPdiacylglycerolsn-glycerol-3-phosphate 3-phosphatidyltransferase | CDP-1,2-diisoheptadecanoylglycerol (15-methyl-hexadecanoyl, iso-C17) + Glycerol 3-phosphate -> H+ + CMP + Phosphatidylglycerophosphate (15-methyl-hexadecanoyl, iso-C17) | cytosol | - | 657308.3.peg.12 | -
anteisoheptadecanoyl-Diacylglycerol kinase | ATP + 1,2-Dianteisoheptadecanoyl-sn-glycerol -> H+ + ADP + 1,2-dianteisoheptadecanoyl-sn-glycerol 3-phosphate (14-methyl-hexadecanoyl, anteiso-C17) | cytosol | - | 657308.3.peg.3017 | -
anteisopentadecanoyl-Diacylglycerol kinase | ATP + 1,2-Dianteisopentadecanoyl-sn-glycerol -> H+ + ADP + 1,2-dianteisopentadecanoyl-sn-glycerol 3-phosphate (12-methyl-tetradecanoyl, anteiso-C15) | cytosol | - | 657308.3.peg.3017 | -
isoheptadecanoyl-Diacylglycerol kinase | ATP + 1,2-Diisoheptadecanoyl-sn-glycerol -> H+ + ADP + 1,2-diisoheptadecanoyl-sn-glycerol 3-phosphate (15-methyl-hexadecanoyl, iso-C17) | cytosol | - | 657308.3.peg.3017 | -
isohexadecanoyl-Diacylglycerol kinase | ATP + 1,2-Diisohexadecanoyl-sn-glycerol -> H+ + ADP + 1,2-diisohexadecanoyl-sn-glycerol 3-phosphate (14-methyl-pentadecanoyl, iso-C16) | cytosol | - | 657308.3.peg.3017 | -
isopentadecanoyl-Diacylglycerol kinase | ATP + 1,2-Diisopentadecanoyl-sn-glycerol -> H+ + ADP + 1,2-diisopentadecanoyl-sn-glycerol 3-phosphate (13-methyl-tetradecanoyl, iso-C15) | cytosol | - | 657308.3.peg.3017 | -
isotetradecanoyl-Diacylglycerol kinase | ATP + 1,2-Diisotetradecanoyl-sn-glycerol -> H+ + ADP + 1,2-diisotetradecanoyl-sn-glycerol 3-phosphate (12-methyl-tridecanoyl, iso-C14) | cytosol | - | 657308.3.peg.3017 | -
Lysophospholipase L1 (2-acylglycerophosphoethanolamine, n-C12:0) | H2O + 1-Acyl-sn-glycero-3-phosphoethanolamine (n-C12:0) -> H+ + laurate + sn-Glycero-3-phosphoethanolamine | cytosol | - | 657308.3.peg.2663 | -
Lysophospholipase L1 (2-acylglycerophosphoethanolamine, n-C14:0) | H2O + 1-Acyl-sn-glycero-3-phosphoethanolamine (n-C14:0) -> H+ + tetradecanoate (n-C14:0) + sn-Glycero-3-phosphoethanolamine | cytosol | - | 657308.3.peg.2663 | -
Lysophospholipase L1 (2-acylglycerophosphoethanolamine, n-C14:1) | H2O + 1-Acyl-sn-glycero-3-phosphoethanolamine (n-C14:1) -> H+ + tetradecenoate (n-C14:1) + sn-Glycero-3-phosphoethanolamine | cytosol | - | 657308.3.peg.2663 | -
Lysophospholipase L1 (2-acylglycerophosphoethanolamine, n-C16:0) | H2O + 1-Acyl-sn-glycero-3-phosphoethanolamine (n-C16:0) -> H+ + Hexadecanoate (n-C16:0) + sn-Glycero-3-phosphoethanolamine | cytosol | - | 657308.3.peg.2663 | -
Lysophospholipase L1 (2-acylglycerophosphoethanolamine, n-C16:1) | H2O + 1-Acyl-sn-glycero-3-phosphoethanolamine (n-C16:1) -> H+ + Hexadecenoate (n-C16:1) + sn-Glycero-3-phosphoethanolamine | cytosol | - | 657308.3.peg.2663 | -
Lysophospholipase L1 (2-acylglycerophosphoethanolamine, n-C18:0) | H2O + 1-Acyl-sn-glycero-3-phosphoethanolamine (n-C18:0) -> H+ + octadecanoate (n-C18:0) + sn-Glycero-3-phosphoethanolamine | cytosol | - | 657308.3.peg.2663 | -
Lysophospholipase L1 (2-acylglycerophosphoethanolamine, n-C18:1) | H2O + 1-Acyl-sn-glycero-3-phosphoethanolamine (n-C18:1) -> H+ + octadecenoate (n-C18:1) + sn-Glycero-3-phosphoethanolamine | cytosol | - | 657308.3.peg.2663 | -
Lysophospholipase L1 (2-acylglycerophosphoglycerol, n-C12:0) | H2O + 1-Acyl-sn-glycero-3-phosphoglycerol (n-C12:0) -> H+ + laurate + Glycerophosphoglycerol | cytosol | - | 657308.3.peg.2663 | -
Lysophospholipase L1 (2-acylglycerophosphoglycerol, n-C14:0) | H2O + 1-Acyl-sn-glycero-3-phosphoglycerol (n-C14:0) -> H+ + tetradecanoate (n-C14:0) + Glycerophosphoglycerol | cytosol | - | 657308.3.peg.2663 | -
Lysophospholipase L1 (2-acylglycerophosphoglycerol, n-C14:1) | H2O + 1-Acyl-sn-glycero-3-phosphoglycerol (n-C14:1) -> H+ + tetradecenoate (n-C14:1) + Glycerophosphoglycerol | cytosol | - | 657308.3.peg.2663 | -
Lysophospholipase L1 (2-acylglycerophosphoglycerol, n-C16:0) | H2O + 1-Acyl-sn-glycero-3-phosphoglycerol (n-C16:0) -> H+ + Hexadecanoate (n-C16:0) + Glycerophosphoglycerol | cytosol | - | 657308.3.peg.2663 | -
Lysophospholipase L1 (2-acylglycerophosphoglycerol, n-C16:1) | H2O + 1-Acyl-sn-glycero-3-phosphoglycerol (n-C16:1) -> H+ + Hexadecenoate (n-C16:1) + Glycerophosphoglycerol | cytosol | - | 657308.3.peg.2663 | -
Lysophospholipase L1 (2-acylglycerophosphoglycerol, n-C18:0) | H2O + 1-Acyl-sn-glycero-3-phosphoglycerol (n-C18:0) -> H+ + octadecanoate (n-C18:0) + Glycerophosphoglycerol | cytosol | - | 657308.3.peg.2663 | -
Lysophospholipase L1 (2-acylglycerophosphoglycerol, n-C18:1) | H2O + 1-Acyl-sn-glycero-3-phosphoglycerol (n-C18:1) -> H+ + octadecenoate (n-C18:1) + Glycerophosphoglycerol | cytosol | - | 657308.3.peg.2663 | -
Lysophospholipase L2 (2-acylglycerophosphotidate, n-C12:0) | H2O + 2-dodecanoyl-sn-glycerol 3-phosphate -> 2 H+ + laurate + Glycerol 3-phosphate | cytosol | 3.1.1.5 | 657308.3.peg.2663 | -
Lysophospholipase L2 (2-acylglycerophosphotidate, n-C14:0) | H2O + 2-tetradecanoyl-sn-glycerol 3-phosphate -> 2 H+ + tetradecanoate (n-C14:0) + Glycerol 3-phosphate | cytosol | 3.1.1.5 | 657308.3.peg.2663 | -
Lysophospholipase L2 (2-acylglycerophosphotidate, n-C14:1) | H2O + 2-tetradec-7-enoyl-sn-glycerol 3-phosphate -> 2 H+ + Glycerol 3-phosphate + tetradecenoate (n-C14:1) | cytosol | 3.1.1.5 | 657308.3.peg.2663 | -
Lysophospholipase L2 (2-acylglycerophosphotidate, n-C16:0) | H2O + 2-hexadecanoyl-sn-glycerol 3-phosphate -> 2 H+ + Hexadecanoate (n-C16:0) + Glycerol 3-phosphate | cytosol | 3.1.1.5 | 657308.3.peg.2663 | -
Lysophospholipase L2 (2-acylglycerophosphotidate, n-C16:1) | H2O + 2-hexadec-9-enoyl-sn-glycerol 3-phosphate -> 2 H+ + Hexadecenoate (n-C16:1) + Glycerol 3-phosphate | cytosol | - | 657308.3.peg.2663 | -
Lysophospholipase L2 (2-acylglycerophosphotidate, n-C18:0) | H2O + 2-octadecanoyl-sn-glycerol 3-phosphate -> 2 H+ + octadecanoate (n-C18:0) + Glycerol 3-phosphate | cytosol | 3.1.1.5 | 657308.3.peg.2663 | -
Lysophospholipase L2 (2-acylglycerophosphotidate, n-C18:1) | H2O + 2-octadec-11-enoyl-sn-glycerol 3-phosphate -> 2 H+ + octadecenoate (n-C18:1) + Glycerol 3-phosphate | cytosol | - | 657308.3.peg.2663 | -
Lysophospholipase L2 (2-acylglycerophosphoethanolamine, n-C12:0) | H2O + 2-Acyl-sn-glycero-3-phosphoethanolamine (n-C12:0) -> H+ + laurate + sn-Glycero-3-phosphoethanolamine | cytosol | - | 657308.3.peg.2663 | -
Lysophospholipase L2 (2-acylglycerophosphoethanolamine, n-C14:0) | H2O + 2-Acyl-sn-glycero-3-phosphoethanolamine (n-C14:0) -> H+ + tetradecanoate (n-C14:0) + sn-Glycero-3-phosphoethanolamine | cytosol | - | 657308.3.peg.2663 | -
Lysophospholipase L2 (2-acylglycerophosphoethanolamine, n-C14:1) | H2O + 2-Acyl-sn-glycero-3-phosphoethanolamine (n-C14:1) -> H+ + tetradecenoate (n-C14:1) + sn-Glycero-3-phosphoethanolamine | cytosol | - | 657308.3.peg.2663 | -
Lysophospholipase L2 (2-acylglycerophosphoethanolamine, n-C16:0) | H2O + 2-Acyl-sn-glycero-3-phosphoethanolamine (n-C16:0) -> H+ + Hexadecanoate (n-C16:0) + sn-Glycero-3-phosphoethanolamine | cytosol | 3.1.1.5 | 657308.3.peg.2663 | -
Lysophospholipase L2 (2-acylglycerophosphoethanolamine, n-C16:1) | H2O + 2-Acyl-sn-glycero-3-phosphoethanolamine (n-C16:1) -> H+ + Hexadecenoate (n-C16:1) + sn-Glycero-3-phosphoethanolamine | cytosol | - | 657308.3.peg.2663 | -
Lysophospholipase L2 (2-acylglycerophosphoethanolamine, n-C18:0) | H2O + 2-Acyl-sn-glycero-3-phosphoethanolamine (n-C18:0) -> H+ + octadecanoate (n-C18:0) + sn-Glycero-3-phosphoethanolamine | cytosol | 3.1.1.5 | 657308.3.peg.2663 | -
Lysophospholipase L2 (2-acylglycerophosphoethanolamine, n-C18:1) | H2O + 2-Acyl-sn-glycero-3-phosphoethanolamine (n-C18:1) -> H+ + octadecenoate (n-C18:1) + sn-Glycero-3-phosphoethanolamine | cytosol | - | 657308.3.peg.2663 | -
Lysophospholipase L2 (2-acylglycerophosphoglycerol, n-C12:0) | H2O + 2-Acyl-sn-glycero-3-phosphoglycerol (n-C12:0) -> H+ + laurate + Glycerophosphoglycerol | cytosol | - | 657308.3.peg.2663 | -
Lysophospholipase L2 (2-acylglycerophosphoglycerol, n-C14:0) | H2O + 2-Acyl-sn-glycero-3-phosphoglycerol (n-C14:0) -> H+ + tetradecanoate (n-C14:0) + Glycerophosphoglycerol | cytosol | - | 657308.3.peg.2663 | -
Lysophospholipase L2 (2-acylglycerophosphoglycerol, n-C14:1) | H2O + 2-Acyl-sn-glycero-3-phosphoglycerol (n-C14:1) -> H+ + tetradecenoate (n-C14:1) + Glycerophosphoglycerol | cytosol | - | 657308.3.peg.2663 | -
Lysophospholipase L2 (2-acylglycerophosphoglycerol, n-C16:0) | H2O + 2-Acyl-sn-glycero-3-phosphoglycerol (n-C16:0) -> H+ + Hexadecanoate (n-C16:0) + Glycerophosphoglycerol | cytosol | - | 657308.3.peg.2663 | -
Lysophospholipase L2 (2-acylglycerophosphoglycerol, n-C16:1) | H2O + 2-Acyl-sn-glycero-3-phosphoglycerol (n-C16:1) -> H+ + Hexadecenoate (n-C16:1) + Glycerophosphoglycerol | cytosol | - | 657308.3.peg.2663 | -
Lysophospholipase L2 (2-acylglycerophosphoglycerol, n-C18:0) | H2O + 2-Acyl-sn-glycero-3-phosphoglycerol (n-C18:0) -> H+ + octadecanoate (n-C18:0) + Glycerophosphoglycerol | cytosol | - | 657308.3.peg.2663 | -
Lysophospholipase L2 (2-acylglycerophosphoglycerol, n-C18:1) | H2O + 2-Acyl-sn-glycero-3-phosphoglycerol (n-C18:1) -> H+ + octadecenoate (n-C18:1) + Glycerophosphoglycerol | cytosol | - | 657308.3.peg.2663 | -